Fatty acid degradation in Helicobacter pylori Shi112
Subsystem of Path2Models BMID000000142699, a genome-scale metabolic model of Helicobacter pylori Shi112. It holds 2 reactions and 1 gene.
The model assigns no subsystems; reactions are grouped by the KEGG pathway of their KEGG reaction, so a group may be only a fragment of its pathway. Arrows are two-way because the pipeline did not curate directions.

1. butanoyl-CoA:acetyl-CoA C-butanoyltransferase, EC 2.3.1.155, 2.3.1.16, 2.3.1.9
   CoA + 3-oxohexanoyl-CoA <-> acetyl-CoA(4-) + butanoyl-CoA  (intracellular)
   Genes: HPSH112_03570
   KEGG R01177

2. Acetyl-CoA:acetyl-CoA C-acetyltransferase, EC 2.3.1.16, 2.3.1.9
   CoA + acetoacetyl-CoA(4-) <-> 2 acetyl-CoA(4-)  (intracellular)
   Genes: HPSH112_03570
   KEGG R00238